# Cardiolipin Biosynthesis CL(18:4(6Z,9Z,12Z,15Z)/18:0/20:5(5Z,8Z,11Z,14Z,17Z)/18:2(9Z,12Z)) (SMP0219579)

Organism: Homo sapiens
Category: Metabolite Pathway / Metabolic

## Summary
Cardiolipin (CL) is an important component of the inner mitochondrial membrane where it constitutes about 20% of the total lipid composition. It is essential for the optimal function of numerous enzymes that are involved in mitochondrial energy metabolism (Wikipedia). Cardiolipin biosynthesis occurs mainly in the mitochondria, but there also exists an alternative synthesis route for CDP-diacylglycerol that takes place in the endoplasmic reticulum. This second route may supplement this pathway. All membrane-localized enzymes are coloured dark green in the image. First, dihydroxyacetone phosphate (or glycerone phosphate) from glycolysis is used by the cytosolic enzyme glycerol-3-phosphate dehydrogenase [NAD(+)] to synthesize sn-glycerol 3-phosphate. Second, the mitochondrial outer membrane enzyme glycerol-3-phosphate acyltransferase esterifies an acyl-group to the sn-1 position of sn-glycerol 3-phosphate to form 1-acyl-sn-glycerol 3-phosphate (lysophosphatidic acid or LPA). Third, the enzyme 1-acyl-sn-glycerol-3-phosphate acyltransferase converts LPA into phosphatidic acid (PA or 1,2-diacyl-sn-glycerol 3-phosphate) by esterifying an acyl-group to the sn-2 position of the glycerol backbone. PA is then transferred to the inner mitochondrial membrane to continue cardiolipin synthesis. Fourth, magnesium-dependent phosphatidate cytidylyltransferase catalyzes the conversion of PA into CDP-diacylglycerol. Fifth, CDP-diacylglycerol--glycerol-3-phosphate 3-phosphatidyltransferase synthesizes phosphatidylglycerophosphate (PGP). Sixth, phosphatidylglycerophosphatase and protein-tyrosine phosphatase dephosphorylates PGP to form phosphatidylglycerol (PG). Last, cardiolipin synthase catalyzes the synthesis of cardiolipin by transferring a phosphatidyl group from a second CDP-diacylglycerol to PG. It requires a divalent metal cation cofactor.

## Proteins
Glycerol-3-phosphate dehydrogenase [NAD(+)], cytoplasmic (GPD1, P21695); 1-Acyl-sn-glycerol-3-phosphate acyltransferase epsilon (AGPAT5, Q9NUQ2); Phosphatidate cytidylyltransferase 2 (CDS2, O95674); CDP-diacylglycerol--glycerol-3-phosphate 3-phosphatidyltransferase, mitochondrial (PGS1, Q32NB8); Phosphatidylglycerophosphatase and protein-tyrosine phosphatase 1 (PTPMT1, Q8WUK0); Cardiolipin synthase (CRLS1, Q9UJA2); Glycerol-3-phosphate acyltransferase

## Genes in the diagram
GPAM

## Metabolites
Coenzyme A; Cytidine monophosphate; Cytidine triphosphate; Dihydroxyacetone phosphate; Glycerol 3-phosphate; Hydrogen Ion; LysoPA(18:4(6Z,9Z,12Z,15Z)/0:0); NAD; NADH; PA(18:4(6Z,9Z,12Z,15Z)/18:0); PG(16:0/16:0); Phosphate; Pyrophosphate; Stearidonoyl-CoA; Stearoyl-CoA; Water

## Reactions among these elements
1. Dihydroxyacetone phosphate + NADH => Glycerol 3-phosphate + NAD; enzyme: Glycerol-3-phosphate dehydrogenase [NAD(+)], cytoplasmic (GPD1)
2. Stearidonoyl-CoA + Glycerol 3-phosphate => Coenzyme A + LysoPA(18:4(6Z,9Z,12Z,15Z)/0:0); enzyme: Glycerol-3-phosphate acyltransferase (GPAM)

## References
PMID 16678169, PMID 21173190, PMID 22409430, PMID 18238778, PMID 16460752, PMID 24549054, PMID 7772607, PMID 14702039, PMID 17974005